Others in Enterobacter lignolyticus G5
Subsystem of AGORA2 Enterobacter lignolyticus G5, a genome-scale metabolic model of Enterobacter lignolyticus G5, version 2.01. It holds 4 reactions and 4 genes.

reaction | equation | compartment | EC | gene rule | PMID
CRNCDH: Carnityl-CoA dehydratse | L-Carnitinyl-CoA ⇌ crotonobetainyl-CoA + H2O | cytosol | 4.2.1.149 | AO703_RS09875 | -
DHBS: 2,3-dihydroxybenzoate adenylate synthase | 2,3-Dihydroxybenzoate + ATP + H+ → (2,3-Dihydroxybenzoyl)adenylate + Diphosphate | cytosol | 2.7.7.58 | AO703_RS06245 | -
PRODTHLOX: NADPH protein-disulfide oxidoreductase | NADP+ + Protein dithiol ⇌ H+ + NADPH + Protein disulfide | cytosol | - | AO703_RS01860 | -
TRDOXOX: Peptide-methionine thioredoxin-disulfide S-oxidoreductase | H2O + Peptide-L-methionine + Oxidized thioredoxin ⇌ Peptide-L-methionine (R)-S-oxide + Reduced thioredoxin | cytosol | - | AO703_RS09175 | -